Glutathione metabolism in an organism or community that the file does not name
Subsystem of MEint3163 (celawson87/reverseEcology), a genome-scale metabolic model of an organism or community that the file does not name. It holds 3 reactions and 6 genes.
The model file names no subsystems; reactions are grouped by the subsystem or pathway that their identifiers have in BiGG, VMH, KEGG or MetaCyc, so a group may be only a fragment of its pathway.

reaction | equation | compartment | EC | gene rule | PMID
membrane alanyl aminopeptidase | H2O + Cys-Gly <-> Glycine + L-Cysteine | cytosol | 3.4.11.1, 3.4.11.2, 3.4.11.23 | MEint3163_CDS_2824 or MEint3163_CDS_2015 or MEint3163_CDS_2703 or MEint3163_CDS_1856 | -
gamma-L-Glutamyl-L-cysteine:glycine ligase (ADP-forming) | ATP + Glycine + gamma-Glutamylcysteine -> ADP + Phosphate + GSH + H+ | cytosol | 6.3.2.3 | MEint3163_CDS_2865 | -
Glutathione:hydrogen-peroxide oxidoreductase | H2O2 + 2 GSH -> 2 H2O + Oxidized glutathione | cytosol | 1.11.1.9 | MEint3163_CDS_2386 | -